Beta-Glucoside Metabolism in an organism or community that the file does not name
Subsystem of Clostridium beijerincki beijerinckii NCIMB 8052 SEED model (ModelSEED/ProjectNotebooks), a genome-scale metabolic model of an organism or community that the file does not name. It holds 3 reactions and 17 genes.

reaction | equation | compartment | EC | gene rule | PMID
Arbutin 6-phosphate glucohydrolase | H2O + Arbutin-6P <=> Quinol + beta-D-Glucose 6-phosphate | cytosol | 3.2.1.86 | (peg.2627) or (peg.2790) or (peg.3210) or (peg.3904) or (peg.3956) or (peg.4444) or (peg.4561) or (peg.4587 and peg.4588) or (peg.4750) or (peg.4763) or (peg.694) | -
Salicin 6-phosphate glucohydrolase | H2O + Salicin-6P <=> beta-D-Glucose 6-phosphate + Saligenin | cytosol | 3.2.1.86 | (peg.2627) or (peg.2790) or (peg.3210) or (peg.3904) or (peg.3956) or (peg.4444) or (peg.4561) or (peg.4587 and peg.4588) or (peg.4750) or (peg.4763) or (peg.694) | -
beta-D-Glucoside glucohydrolase | H2O + CELB <=> 2 beta-D-Glucose | cytosol | 3.2.1.21 | (peg.1465) or (peg.3698) or (peg.3741) or (peg.3793) or (peg.4444) or (peg.4485) or (peg.4561) or (peg.4750) | -